One subsystem of 100134.0 (lanl/friendlyNets), a genome-scale metabolic model of Anaerocolumna xylanovorans: 15 reactions and 28 genes.
The model file names no subsystems; reactions are grouped by the subsystem or pathway that their identifiers have in BiGG, VMH, KEGG or MetaCyc, so a group may be only a fragment of its pathway.

reaction | equation | compartment | EC | gene rule | PMID
Salicin 6-phosphate glucohydrolase | H2O + Salicin-6P => beta-D-Glucose 6-phosphate + Saligenin | cytosol | 3.2.1.86 | SHO45291.1 or SHO44007.1 or SHO45273.1 or SHO52420.1 or SHO45263.1 or SHO50004.1 | -
beta-D-Glucose 6-phosphate ketol-isomerase | beta-D-Glucose 6-phosphate <=> D-fructose-6-phosphate | cytosol | 5.3.1.9 | SHO53842.1 or SHO44661.1 | -
D-Glyceraldehyde-3-phosphate:NAD+ oxidoreductase(phosphorylating) | NAD + Phosphate + Glyceraldehyde3-phosphate <=> 1,3-Bisphospho-D-glycerate + NADH + H+ | cytosol | 1.2.1.12, 1.2.1.59 | SHO51396.1 | -
ATP:3-phospho-D-glycerate 1-phosphotransferase | ATP + 3-Phosphoglycerate <=> ADP + 1,3-Bisphospho-D-glycerate | cytosol | 2.7.2.3 | SHO51393.1 | -
(S)-Lactate:NAD+ oxidoreductase | NAD + L-Lactate <=> NADH + Pyruvate + H+ | cytosol | 1.1.1.27 | SHO46637.1 | -
ATP:pyruvate 2-O-phosphotransferase | ATP + Pyruvate => ADP + Phosphoenolpyruvate + H+ | cytosol | 2.7.1.40 | SHO44895.1 | -
2-phospho-D-glycerate hydro-lyase (phosphoenolpyruvate-forming) | 2-Phospho-D-glycerate <=> H2O + Phosphoenolpyruvate | cytosol | 4.2.1.11 | SHO51241.1 or SHO50755.1 | -
pyruvate:thiamin diphosphate acetaldehydetransferase (decarboxylating) | Pyruvate + TPP + H+ => 2-Hydroxyethyl-ThPP + CO2 | cytosol | 1.2.4.1, 2.2.1.6, 4.1.1.1 | (SHO48670.1 or SHO52604.1) and (SHO48669.1 or SHO45110.1 or SHO53128.1) | -
D-glyceraldehyde-3-phosphate aldose-ketose-isomerase | Glyceraldehyde3-phosphate <=> Glycerone-phosphate | cytosol | 5.3.1.1 | SHO51392.1 | -
Arbutin 6-phosphate glucohydrolase | H2O + Arbutin-6P => Quinol + beta-D-Glucose 6-phosphate | cytosol | 3.2.1.86 | SHO45291.1 or SHO44007.1 or SHO45273.1 or SHO52420.1 or SHO45263.1 or SHO50004.1 | -
2-Phospho-D-glycerate 2,3-phosphomutase | 2-Phospho-D-glycerate <=> 3-Phosphoglycerate | cytosol | 5.4.2.1, 5.4.2.11, 5.4.2.12 | SHO51391.1 | -
Ethanol:NAD+ oxidoreductase | Ethanol + NAD <=> NADH + H+ + Acetaldehyde | cytosol | 1.1.1.1, 1.1.1.71 | SHO49152.1 or SHO45331.1 or SHO54257.1 or SHO49460.1 | -
Acetaldehyde:NAD+ oxidoreductase | H2O + NAD + Acetaldehyde => NADH + Acetate + 2 H+ | cytosol | 1.2.1.3, 1.2.1.5 | SHO44348.1 | -
D-glucose 1-epimerase | D-Glucose <=> beta-D-Glucose | cytosol | 5.1.3.3 | SHO50724.1 | -
D-glyceraldehyde 3-phosphate:NADP+ oxidoreductase | H2O + NADP + Glyceraldehyde3-phosphate => NADPH + 2 H+ + 3-Phosphoglycerate | cytosol | 1.2.1.9 | SHO45843.1 | -

Subsystem: Glycolysis / Gluconeogenesis